# 2-Oxocarboxylic acid metabolism - Blattabacterium sp. (Blaberus giganteus)
KEGG pathway bbg01210
Organism: Blattabacterium sp. (Blaberus giganteus) (Prokaryotes > Bacteria > Bacteroidota > Blattabacterium)
Projected from a reference pathway through KEGG orthologs, so not all of it need apply to this organism.
Class: Pathway map

Citrate cycle, first carbon oxidation, oxaloacetate => 2-oxoglutarate (module M00010, complete in this genome):
Step 1: Oxaloacetate + Acetyl-CoA => Citrate. Citrate + CoA <=> Acetyl-CoA + H2O + Oxaloacetate (R00351, EC 2.3.3.1). Catalysed by citrate synthase: gltA (BGIGA_099).
Step 2: Citrate => Isocitrate. Citrate <=> cis-Aconitate + H2O (R01325, EC 4.2.1.3). Catalysed by aconitate hydratase A / 2-methylisocitrate dehydratase: acnA (BGIGA_608). Then: Isocitrate <=> cis-Aconitate + H2O (R01900, EC 4.2.1.3). Catalysed by aconitate hydratase A / 2-methylisocitrate dehydratase: acnA. Alternatively: Citrate <=> Isocitrate (R01324, EC 4.2.1.3). Catalysed by aconitate hydratase A / 2-methylisocitrate dehydratase: acnA.
Step 3: Isocitrate => 2-Oxoglutarate. Isocitrate + NADP+ <=> Oxalosuccinate + NADPH + H+ (R01899, EC 1.1.1.42). Catalysed by isocitrate dehydrogenase: icd (BGIGA_355). Then: Oxalosuccinate <=> 2-Oxoglutarate + CO2 (R00268, EC 1.1.1.42). Catalysed by isocitrate dehydrogenase: icd. Alternatively: Isocitrate + NADP+ <=> 2-Oxoglutarate + CO2 + NADPH + H+ (R00267, EC 1.1.1.42). Catalysed by isocitrate dehydrogenase: icd.

Leucine biosynthesis, 2-oxoisovalerate => 2-oxoisocaproate (module M00432, complete in this genome):
Step 1: 3-Methyl-2-oxobutanoic acid + Acetyl-CoA => alpha-Isopropylmalate. alpha-Isopropylmalate + CoA <=> Acetyl-CoA + 3-Methyl-2-oxobutanoic acid + H2O (R01213, EC 2.3.3.13). Catalysed by 2-isopropylmalate synthase: leuA (BGIGA_559).
Step 2: alpha-Isopropylmalate => (2R,3S)-3-Isopropylmalate. alpha-Isopropylmalate <=> 2-Isopropylmaleate + H2O (R03968, EC 4.2.1.33). Catalysed by 3-isopropylmalate/(R)-2-methylmalate dehydratase large subunit: leuC (BGIGA_558); 3-isopropylmalate/(R)-2-methylmalate dehydratase small subunit: leuD (BGIGA_557). Then: (2R,3S)-3-Isopropylmalate <=> 2-Isopropylmaleate + H2O (R04001, EC 4.2.1.33). Catalysed by 3-isopropylmalate/(R)-2-methylmalate dehydratase large subunit: leuC; 3-isopropylmalate/(R)-2-methylmalate dehydratase small subunit: leuD.
Step 3: (2R,3S)-3-Isopropylmalate => 4-Methyl-2-oxopentanoate. (2R,3S)-3-Isopropylmalate + NAD+ <=> (2S)-2-Isopropyl-3-oxosuccinate + NADH + H+ (R04426, EC 1.1.1.85). Catalysed by 3-isopropylmalate dehydrogenase: leuB (BGIGA_556). Then: 4-Methyl-2-oxopentanoate + CO2 <=> (2S)-2-Isopropyl-3-oxosuccinate (R01652). Non-enzymatic.

Valine/isoleucine biosynthesis, pyruvate => valine / 2-oxobutanoate => isoleucine (module M00019, partly present):
Step 1: Pyruvate => (S)-2-Acetolactate. (S)-2-Acetolactate + CO2 <=> 2 Pyruvate (R00226, EC 2.2.1.6). Catalysed by acetolactate synthase I/II/III large subunit: ilvB (BGIGA_083).
Step 2: (S)-2-Acetolactate <=> 3-Hydroxy-3-methyl-2-oxobutanoic acid (R05071, EC 1.1.1.86). Catalysed by ketol-acid reductoisomerase: ilvC (BGIGA_085).
Step 3: 3-Hydroxy-3-methyl-2-oxobutanoic acid => (R)-2,3-Dihydroxy-3-methylbutanoate. (R)-2,3-Dihydroxy-3-methylbutanoate + NADP+ <=> 3-Hydroxy-3-methyl-2-oxobutanoic acid + NADPH + H+ (R04440, EC 1.1.1.86). Catalysed by ketol-acid reductoisomerase: ilvC.
* Alternative to steps 2-3: (S)-2-Acetolactate => (R)-2,3-Dihydroxy-3-methylbutanoate. (R)-2,3-Dihydroxy-3-methylbutanoate + NADP+ <=> (S)-2-Acetolactate + NADPH + H+ (R04439, EC 1.1.1.86). Catalysed by ketol-acid reductoisomerase: ilvC.
Step 4: (R)-2,3-Dihydroxy-3-methylbutanoate => 3-Methyl-2-oxobutanoic acid. (R)-2,3-Dihydroxy-3-methylbutanoate <=> 3-Methyl-2-oxobutanoic acid + H2O (R04441, EC 4.2.1.9). Catalysed by dihydroxy-acid dehydratase: ilvD (BGIGA_082).
Step 5: 3-Methyl-2-oxobutanoic acid <=> L-Valine. L-Valine + 2-Oxoglutarate <=> 3-Methyl-2-oxobutanoic acid + L-Glutamate (R01214, EC 2.6.1.42). Catalysed by branched-chain amino acid aminotransferase: ilvE (BGIGA_181).
Step 6: New starting compound: 2-Oxobutanoate => (S)-2-Aceto-2-hydroxybutanoate. Pyruvate + 2-Oxobutanoate <=> (S)-2-Aceto-2-hydroxybutanoate + CO2 (R08648, EC 2.2.1.6). Catalysed by acetolactate synthase I/II/III large subunit: ilvB.
Step 7: (S)-2-Aceto-2-hydroxybutanoate <=> (R)-3-Hydroxy-3-methyl-2-oxopentanoate (R05069, EC 1.1.1.86). Catalysed by ketol-acid reductoisomerase: ilvC.
Step 8: (R)-3-Hydroxy-3-methyl-2-oxopentanoate => (R)-2,3-Dihydroxy-3-methylpentanoate. (R)-2,3-Dihydroxy-3-methylpentanoate + NADP+ <=> (R)-3-Hydroxy-3-methyl-2-oxopentanoate + NADPH + H+ (R05068, EC 1.1.1.86). Catalysed by ketol-acid reductoisomerase: ilvC.
Step 9: (R)-2,3-Dihydroxy-3-methylpentanoate => (S)-3-Methyl-2-oxopentanoic acid. (R)-2,3-Dihydroxy-3-methylpentanoate <=> (S)-3-Methyl-2-oxopentanoic acid + H2O (R05070, EC 4.2.1.9). Catalysed by dihydroxy-acid dehydratase: ilvD.
Step 10: (S)-3-Methyl-2-oxopentanoic acid <=> L-Isoleucine. L-Isoleucine + 2-Oxoglutarate <=> (S)-3-Methyl-2-oxopentanoic acid + L-Glutamate (R02199, EC 2.6.1.42). Catalysed by branched-chain amino acid aminotransferase: ilvE.

Ornithine biosynthesis, glutamate => ornithine (module M00028, partly present):
Step 1: L-Glutamate => N-Acetyl-L-glutamate. Reaction R00259. No gene is listed for this step.
Step 2: N-Acetyl-L-glutamate => N-Acetyl-L-glutamate 5-phosphate. ATP + N-Acetyl-L-glutamate <=> ADP + N-Acetyl-L-glutamate 5-phosphate (R02649, EC 2.7.2.8). Catalysed by acetylglutamate kinase: argB (BGIGA_314).
Step 3: N-Acetyl-L-glutamate 5-phosphate => N-Acetyl-L-glutamate 5-semialdehyde. N-Acetyl-L-glutamate 5-semialdehyde + Orthophosphate + NADP+ <=> N-Acetyl-L-glutamate 5-phosphate + NADPH + H+ (R03443, EC 1.2.1.38). Catalysed by N-acetyl-gamma-glutamyl-phosphate reductase: argC (BGIGA_319).
Step 4: N-Acetyl-L-glutamate 5-semialdehyde => N-Acetylornithine. N-Acetylornithine + 2-Oxoglutarate <=> N-Acetyl-L-glutamate 5-semialdehyde + L-Glutamate (R02283, EC 2.6.1.11). Catalysed by acetylornithine/N-succinyldiaminopimelate aminotransferase: argD (BGIGA_018), argD (BGIGA_318).
Step 5: N-Acetylornithine => L-Ornithine. N-Acetylornithine + H2O <=> Acetate + L-Ornithine (R00669, EC 3.5.1.16). Catalysed by acetylornithine deacetylase: argE (BGIGA_313).

Isoleucine biosynthesis, pyruvate => 2-oxobutanoate (module M00535, partly present):
Step 1: Pyruvate => (R)-2-Methylmalate. Reaction R07399. No gene is listed for this step.
Step 2: (R)-2-Methylmalate => 2-Methylmaleate. (R)-2-Methylmalate <=> 2-Methylmaleate + H2O (R03896, EC 4.2.1.35). Catalysed by 3-isopropylmalate/(R)-2-methylmalate dehydratase large subunit: leuC; 3-isopropylmalate/(R)-2-methylmalate dehydratase small subunit: leuD.
Step 3: 2-Methylmaleate => D-erythro-3-Methylmalate. 2-Methylmaleate + H2O <=> D-erythro-3-Methylmalate (R03898, EC 4.2.1.35). Catalysed by 3-isopropylmalate/(R)-2-methylmalate dehydratase large subunit: leuC; 3-isopropylmalate/(R)-2-methylmalate dehydratase small subunit: leuD.
Step 4: D-erythro-3-Methylmalate => 2-Oxobutanoate. 2-Oxobutanoate + CO2 + NADH + H+ <=> D-erythro-3-Methylmalate + NAD+ (R00994, EC 1.1.1.85). Catalysed by 3-isopropylmalate dehydrogenase: leuB.

Further reactions:
* 4-Phospho-L-aspartate => L-Aspartate 4-semialdehyde. L-Aspartate 4-semialdehyde + Orthophosphate + NADP+ <=> 4-Phospho-L-aspartate + NADPH + H+ (R02291, EC 1.2.1.11). Catalysed by aspartate-semialdehyde dehydrogenase: asd (BGIGA_335).
* Links 2-Oxoglutarate + L-Phenylalanine and L-Glutamate + Phenylpyruvate. L-Phenylalanine + 2-Oxoglutarate <=> Phenylpyruvate + L-Glutamate (R00694, EC 2.6.1.1). Catalysed by aspartate aminotransferase: aspC (BGIGA_279).
* Links 2-Oxoglutarate + L-Tyrosine and L-Glutamate + 3-(4-Hydroxyphenyl)pyruvate. L-Tyrosine + 2-Oxoglutarate <=> 3-(4-Hydroxyphenyl)pyruvate + L-Glutamate (R00734, EC 2.6.1.1). Catalysed by aspartate aminotransferase: aspC.
* 2-Oxoglutarate => Succinyl-CoA. 2-Oxoglutarate + CoA + NAD+ <=> Succinyl-CoA + CO2 + NADH + H+ (R08549, EC 1.2.1.105). Catalysed by 2-oxoglutarate dehydrogenase E1 component: sucA (BGIGA_044); dihydrolipoyl dehydrogenase: lpdA (BGIGA_412), lpdA (BGIGA_479); 2-oxoglutarate dehydrogenase E2 component (dihydrolipoamide succinyltransferase): sucB (BGIGA_005), sucB (BGIGA_045).
* 2-Oxoadipate => Glutaryl-CoA. 2-Oxoadipate + CoA + NAD+ <=> Glutaryl-CoA + CO2 + NADH + H+ (R01933, EC 1.2.1.-). Catalysed by dihydrolipoyl dehydrogenase: lpdA; 2-oxoglutarate dehydrogenase E2 component (dihydrolipoamide succinyltransferase): sucB.
* Pyruvate => Acetyl-CoA. Pyruvate + CoA + NAD+ <=> Acetyl-CoA + CO2 + NADH + H+ (R00209, EC 1.2.1.104). Catalysed by pyruvate dehydrogenase E1 component subunit alpha: acoA (BGIGA_527); pyruvate dehydrogenase E1 component subunit beta: pdhB (BGIGA_190); dihydrolipoyl dehydrogenase: lpdA; pyruvate dehydrogenase E2 component (dihydrolipoyllysine-residue acetyltransferase): aceF (BGIGA_528).
* 3-Methyl-2-oxobutanoic acid => 2-Methylpropanoyl-CoA. 3-Methyl-2-oxobutanoic acid + CoA + NAD+ <=> 2-Methylpropanoyl-CoA + CO2 + NADH + H+ (R01210, EC 1.2.1.25). Catalysed by dihydrolipoyl dehydrogenase: lpdA.
* 2-Oxobutanoate <=> (S)-2-Aminobutanoate. (S)-2-Aminobutanoate + 2-Oxoglutarate <=> 2-Oxobutanoate + L-Glutamate (R10991, EC 2.6.1.42). Catalysed by branched-chain amino acid aminotransferase: ilvE.
* (S)-3-Methyl-2-oxopentanoic acid => (S)-2-Methylbutanoyl-CoA. (S)-3-Methyl-2-oxopentanoic acid + CoA + NAD+ <=> (S)-2-Methylbutanoyl-CoA + CO2 + NADH + H+ (R03171, EC 1.2.1.25). Catalysed by dihydrolipoyl dehydrogenase: lpdA.
* Oxaloacetate <=> L-Aspartate. L-Aspartate + 2-Oxoglutarate <=> Oxaloacetate + L-Glutamate (R00355, EC 2.6.1.1). Catalysed by aspartate aminotransferase: aspC.
* alpha-Isopropylmalate => (2R,3S)-3-Isopropylmalate. (2R,3S)-3-Isopropylmalate <=> alpha-Isopropylmalate (R10170, EC 4.2.1.33). Catalysed by 3-isopropylmalate/(R)-2-methylmalate dehydratase large subunit: leuC; 3-isopropylmalate/(R)-2-methylmalate dehydratase small subunit: leuD.
* (2R,3S)-3-Isopropylmalate => 4-Methyl-2-oxopentanoate. (2R,3S)-3-Isopropylmalate + NAD+ <=> 4-Methyl-2-oxopentanoate + CO2 + NADH + H+ (R10052, EC 1.1.1.85). Catalysed by 3-isopropylmalate dehydrogenase: leuB.
* 4-Methyl-2-oxopentanoate <=> L-Leucine. L-Leucine + 2-Oxoglutarate <=> 4-Methyl-2-oxopentanoate + L-Glutamate (R01090, EC 2.6.1.42). Catalysed by branched-chain amino acid aminotransferase: ilvE.
* 4-Methyl-2-oxopentanoate => 3-Methylbutanoyl-CoA. 4-Methyl-2-oxopentanoate + CoA + NAD+ <=> 3-Methylbutanoyl-CoA + CO2 + NADH + H+ (R01651, EC 1.2.1.25). Catalysed by dihydrolipoyl dehydrogenase: lpdA.
* 2-(2'-Methylthio)ethylmalic acid <=> 3-(2'-Methylthio)ethylmalic acid (R08620, EC 4.2.1.170). Catalysed by 3-isopropylmalate/(R)-2-methylmalate dehydratase large subunit: leuC.
* Links 2-Oxo-5-methylthiopentanoic acid and Homomethionine. 2-Oxo-5-methylthiopentanoic acid + L-Amino acid <=> Homomethionine + 2-Oxo acid (R08622, EC 2.6.1.-). Catalysed by branched-chain amino acid aminotransferase: ilvE.
* 2-(3'-Methylthio)propylmalic acid <=> 3-(3'-Methylthio)propylmalic acid (R08624, EC 4.2.1.170). Catalysed by 3-isopropylmalate/(R)-2-methylmalate dehydratase large subunit: leuC.
* Links 2-Oxo-6-methylthiohexanoic acid and Dihomomethionine. 2-Oxo-6-methylthiohexanoic acid + L-Amino acid <=> Dihomomethionine + 2-Oxo acid (R08626, EC 2.6.1.-). Catalysed by branched-chain amino acid aminotransferase: ilvE.
* 2-(4'-Methylthio)butylmalic acid <=> 3-(4'-Methylthio)butylmalic acid (R08628, EC 4.2.1.170). Catalysed by 3-isopropylmalate/(R)-2-methylmalate dehydratase large subunit: leuC.
* 2-(5'-Methylthio)pentylmalic acid <=> 3-(5'-Methylthio)pentylmalic acid (R08634, EC 4.2.1.170). Catalysed by 3-isopropylmalate/(R)-2-methylmalate dehydratase large subunit: leuC.
* 2-(6'-Methylthio)hexylmalic acid <=> 3-(6'-Methylthio)hexylmalic acid (R08641, EC 4.2.1.170). Catalysed by 3-isopropylmalate/(R)-2-methylmalate dehydratase large subunit: leuC.
* 2-(7'-Methylthio)heptylmalic acid <=> 3-(7'-Methylthio)heptylmalic acid (R08645, EC 4.2.1.170). Catalysed by 3-isopropylmalate/(R)-2-methylmalate dehydratase large subunit: leuC.

Modules complete in this genome:
* Citrate cycle, first carbon oxidation, oxaloacetate => 2-oxoglutarate (M00010)
* Citrate cycle, second carbon oxidation, 2-oxoglutarate => oxaloacetate (M00011)
* Leucine biosynthesis, 2-oxoisovalerate => 2-oxoisocaproate (M00432)
* Pyruvate oxidation, pyruvate => acetyl-CoA (M00307)
